# Apolipoprotein C-III precursor (gene APOC3, UniProt P02656, HMDBP01987, locus 11q23.1-q23.2); also called Apo-CIII, ApoC-III (part 2 of 36)

Organism: Homo sapiens

## Associated metabolites
TG(14:0/18:2(9Z,12Z)/O-18:0) (PMID 22907079); TG(14:0/18:3(6Z,9Z,12Z)/14:0) (PMID 22907079); TG(14:0/18:3(6Z,9Z,12Z)/15:0) (PMID 22907079); TG(14:0/18:3(6Z,9Z,12Z)/16:0) (PMID 22907079); TG(14:0/18:3(6Z,9Z,12Z)/18:0) (PMID 22907079); TG(14:0/18:3(6Z,9Z,12Z)/20:0) (PMID 22907079); TG(14:0/18:3(6Z,9Z,12Z)/22:0) (PMID 22907079); TG(14:0/18:3(6Z,9Z,12Z)/24:0) (PMID 22907079); TG(14:0/18:3(6Z,9Z,12Z)/14:1(9Z)) (PMID 22907079); TG(14:0/18:3(6Z,9Z,12Z)/16:1(9Z)) (PMID 22907079); TG(14:0/18:3(6Z,9Z,12Z)/18:1(11Z)) (PMID 22907079); TG(14:0/18:3(6Z,9Z,12Z)/18:1(9Z)) (PMID 22907079); TG(14:0/18:3(6Z,9Z,12Z)/20:1(11Z)) (PMID 22907079); TG(14:0/18:3(6Z,9Z,12Z)/20:3(5Z,8Z,11Z)) (PMID 22907079); TG(14:0/18:3(6Z,9Z,12Z)/22:1(13Z)) (PMID 22907079); TG(14:0/18:3(6Z,9Z,12Z)/24:1(15Z)) (PMID 22907079); TG(14:0/18:3(6Z,9Z,12Z)/18:2(9Z,12Z)) (PMID 22907079); TG(14:0/18:3(6Z,9Z,12Z)/18:3(6Z,9Z,12Z)) (PMID 22907079); TG(14:0/18:3(6Z,9Z,12Z)/20:2n6) (PMID 22907079); TG(14:0/18:3(6Z,9Z,12Z)/20:3n6) (PMID 22907079); TG(14:0/18:3(6Z,9Z,12Z)/20:4(5Z,8Z,11Z,14Z)) (PMID 22907079); TG(14:0/18:3(6Z,9Z,12Z)/22:2(13Z,16Z)) (PMID 22907079); TG(14:0/18:3(6Z,9Z,12Z)/22:4(7Z,10Z,13Z,16Z)) (PMID 22907079); TG(14:0/18:3(6Z,9Z,12Z)/22:5(4Z,7Z,10Z,13Z,16Z)) (PMID 22907079); TG(14:0/18:3(6Z,9Z,12Z)/18:3(9Z,12Z,15Z)) (PMID 22907079); TG(14:0/18:3(6Z,9Z,12Z)/18:4(6Z,9Z,12Z,15Z)) (PMID 22907079); TG(14:0/18:3(6Z,9Z,12Z)/20:4(8Z,11Z,14Z,17Z)) (PMID 22907079); TG(14:0/18:3(6Z,9Z,12Z)/20:5(5Z,8Z,11Z,14Z,17Z)) (PMID 22907079); TG(14:0/18:3(6Z,9Z,12Z)/22:5(7Z,10Z,13Z,16Z,19Z)) (PMID 22907079); TG(14:0/18:3(6Z,9Z,12Z)/22:6(4Z,7Z,10Z,13Z,16Z,19Z)) (PMID 22907079); TG(14:0/18:3(6Z,9Z,12Z)/O-18:0) (PMID 22907079); TG(14:0/20:2n6/14:0) (PMID 22907079); TG(14:0/20:2n6/15:0) (PMID 22907079); TG(14:0/20:2n6/16:0) (PMID 22907079); TG(14:0/20:2n6/18:0) (PMID 22907079); TG(14:0/20:2n6/20:0) (PMID 22907079); TG(14:0/20:2n6/22:0) (PMID 22907079); TG(14:0/20:2n6/24:0) (PMID 22907079); TG(14:0/20:2n6/14:1(9Z)) (PMID 22907079); TG(14:0/20:2n6/16:1(9Z)) (PMID 22907079); TG(14:0/20:2n6/18:1(11Z)) (PMID 22907079); TG(14:0/20:2n6/18:1(9Z)) (PMID 22907079); TG(14:0/20:2n6/20:1(11Z)) (PMID 22907079); TG(14:0/20:2n6/20:3(5Z,8Z,11Z)) (PMID 22907079); TG(14:0/20:2n6/22:1(13Z)) (PMID 22907079); TG(14:0/20:2n6/24:1(15Z)) (PMID 22907079); TG(14:0/20:2n6/18:2(9Z,12Z)) (PMID 22907079); TG(14:0/20:2n6/18:3(6Z,9Z,12Z)) (PMID 22907079); TG(14:0/20:2n6/20:2n6) (PMID 22907079); TG(14:0/20:2n6/20:3n6) (PMID 22907079); TG(14:0/20:2n6/20:4(5Z,8Z,11Z,14Z)) (PMID 22907079); TG(14:0/20:2n6/22:2(13Z,16Z)) (PMID 22907079); TG(14:0/20:2n6/22:4(7Z,10Z,13Z,16Z)) (PMID 22907079); TG(14:0/20:2n6/22:5(4Z,7Z,10Z,13Z,16Z)) (PMID 22907079); TG(14:0/20:2n6/18:3(9Z,12Z,15Z)) (PMID 22907079); TG(14:0/20:2n6/18:4(6Z,9Z,12Z,15Z)) (PMID 22907079); TG(14:0/20:2n6/20:4(8Z,11Z,14Z,17Z)) (PMID 22907079); TG(14:0/20:2n6/20:5(5Z,8Z,11Z,14Z,17Z)) (PMID 22907079); TG(14:0/20:2n6/22:5(7Z,10Z,13Z,16Z,19Z)) (PMID 22907079); TG(14:0/20:2n6/22:6(4Z,7Z,10Z,13Z,16Z,19Z)) (PMID 22907079); TG(14:0/20:2n6/O-18:0) (PMID 22907079); TG(14:0/20:3n6/14:0) (PMID 22907079); TG(14:0/20:3n6/15:0) (PMID 22907079); TG(14:0/20:3n6/16:0) (PMID 22907079); TG(14:0/20:3n6/18:0) (PMID 22907079); TG(14:0/20:3n6/20:0) (PMID 22907079); TG(14:0/20:3n6/22:0) (PMID 22907079); TG(14:0/20:3n6/24:0) (PMID 22907079); TG(14:0/20:3n6/14:1(9Z)) (PMID 22907079); TG(14:0/20:3n6/16:1(9Z)) (PMID 22907079); TG(14:0/20:3n6/18:1(11Z)) (PMID 22907079); TG(14:0/20:3n6/18:1(9Z)) (PMID 22907079); TG(14:0/20:3n6/20:1(11Z)) (PMID 22907079); TG(14:0/20:3n6/20:3(5Z,8Z,11Z)) (PMID 22907079); TG(14:0/20:3n6/22:1(13Z)) (PMID 22907079); TG(14:0/20:3n6/24:1(15Z)) (PMID 22907079); TG(14:0/20:3n6/18:2(9Z,12Z)) (PMID 22907079); TG(14:0/20:3n6/18:3(6Z,9Z,12Z)) (PMID 22907079); TG(14:0/20:3n6/20:2n6) (PMID 22907079); TG(14:0/20:3n6/20:3n6) (PMID 22907079); TG(14:0/20:3n6/20:4(5Z,8Z,11Z,14Z)) (PMID 22907079); TG(14:0/20:3n6/22:2(13Z,16Z)) (PMID 22907079); TG(14:0/20:3n6/22:4(7Z,10Z,13Z,16Z)) (PMID 22907079); TG(14:0/20:3n6/22:5(4Z,7Z,10Z,13Z,16Z)) (PMID 22907079); TG(14:0/20:3n6/18:3(9Z,12Z,15Z)) (PMID 22907079); TG(14:0/20:3n6/18:4(6Z,9Z,12Z,15Z)) (PMID 22907079); TG(14:0/20:3n6/20:4(8Z,11Z,14Z,17Z)) (PMID 22907079); TG(14:0/20:3n6/20:5(5Z,8Z,11Z,14Z,17Z)) (PMID 22907079); TG(14:0/20:3n6/22:5(7Z,10Z,13Z,16Z,19Z)) (PMID 22907079); TG(14:0/20:3n6/22:6(4Z,7Z,10Z,13Z,16Z,19Z)) (PMID 22907079); TG(14:0/20:3n6/O-18:0) (PMID 22907079); TG(14:0/20:4(5Z,8Z,11Z,14Z)/14:0) (PMID 22907079); TG(14:0/20:4(5Z,8Z,11Z,14Z)/15:0) (PMID 22907079); TG(14:0/20:4(5Z,8Z,11Z,14Z)/16:0) (PMID 22907079); TG(14:0/20:4(5Z,8Z,11Z,14Z)/18:0) (PMID 22907079); TG(14:0/20:4(5Z,8Z,11Z,14Z)/20:0) (PMID 22907079); TG(14:0/20:4(5Z,8Z,11Z,14Z)/22:0) (PMID 22907079); TG(14:0/20:4(5Z,8Z,11Z,14Z)/24:0) (PMID 22907079); TG(14:0/20:4(5Z,8Z,11Z,14Z)/14:1(9Z)) (PMID 22907079); TG(14:0/20:4(5Z,8Z,11Z,14Z)/16:1(9Z)) (PMID 22907079); TG(14:0/20:4(5Z,8Z,11Z,14Z)/18:1(11Z)) (PMID 22907079); TG(14:0/20:4(5Z,8Z,11Z,14Z)/18:1(9Z)) (PMID 22907079); TG(14:0/20:4(5Z,8Z,11Z,14Z)/20:1(11Z)) (PMID 22907079); TG(14:0/20:4(5Z,8Z,11Z,14Z)/20:3(5Z,8Z,11Z)) (PMID 22907079); TG(14:0/20:4(5Z,8Z,11Z,14Z)/22:1(13Z)) (PMID 22907079); TG(14:0/20:4(5Z,8Z,11Z,14Z)/24:1(15Z)) (PMID 22907079); TG(14:0/20:4(5Z,8Z,11Z,14Z)/18:2(9Z,12Z)) (PMID 22907079); TG(14:0/20:4(5Z,8Z,11Z,14Z)/18:3(6Z,9Z,12Z)) (PMID 22907079); TG(14:0/20:4(5Z,8Z,11Z,14Z)/20:2n6) (PMID 22907079); TG(14:0/20:4(5Z,8Z,11Z,14Z)/20:3n6) (PMID 22907079); TG(14:0/20:4(5Z,8Z,11Z,14Z)/20:4(5Z,8Z,11Z,14Z)) (PMID 22907079); TG(14:0/20:4(5Z,8Z,11Z,14Z)/22:2(13Z,16Z)) (PMID 22907079); TG(14:0/20:4(5Z,8Z,11Z,14Z)/22:4(7Z,10Z,13Z,16Z)) (PMID 22907079); TG(14:0/20:4(5Z,8Z,11Z,14Z)/22:5(4Z,7Z,10Z,13Z,16Z)) (PMID 22907079); TG(14:0/20:4(5Z,8Z,11Z,14Z)/18:3(9Z,12Z,15Z)) (PMID 22907079); TG(14:0/20:4(5Z,8Z,11Z,14Z)/18:4(6Z,9Z,12Z,15Z)) (PMID 22907079); TG(14:0/20:4(5Z,8Z,11Z,14Z)/20:4(8Z,11Z,14Z,17Z)) (PMID 22907079); TG(14:0/20:4(5Z,8Z,11Z,14Z)/20:5(5Z,8Z,11Z,14Z,17Z)) (PMID 22907079); TG(14:0/20:4(5Z,8Z,11Z,14Z)/22:5(7Z,10Z,13Z,16Z,19Z)) (PMID 22907079); TG(14:0/20:4(5Z,8Z,11Z,14Z)/22:6(4Z,7Z,10Z,13Z,16Z,19Z)) (PMID 22907079); TG(14:0/20:4(5Z,8Z,11Z,14Z)/O-18:0) (PMID 22907079); TG(14:0/22:2(13Z,16Z)/14:0) (PMID 22907079); TG(14:0/22:2(13Z,16Z)/15:0) (PMID 22907079); TG(14:0/22:2(13Z,16Z)/16:0) (PMID 22907079); TG(14:0/22:2(13Z,16Z)/18:0) (PMID 22907079); TG(14:0/22:2(13Z,16Z)/20:0) (PMID 22907079); TG(14:0/22:2(13Z,16Z)/22:0) (PMID 22907079); TG(14:0/22:2(13Z,16Z)/24:0) (PMID 22907079); TG(14:0/22:2(13Z,16Z)/14:1(9Z)) (PMID 22907079); TG(14:0/22:2(13Z,16Z)/16:1(9Z)) (PMID 22907079); TG(14:0/22:2(13Z,16Z)/18:1(11Z)) (PMID 22907079); TG(14:0/22:2(13Z,16Z)/18:1(9Z)) (PMID 22907079); TG(14:0/22:2(13Z,16Z)/20:1(11Z)) (PMID 22907079); TG(14:0/22:2(13Z,16Z)/20:3(5Z,8Z,11Z)) (PMID 22907079); TG(14:0/22:2(13Z,16Z)/22:1(13Z)) (PMID 22907079); TG(14:0/22:2(13Z,16Z)/24:1(15Z)) (PMID 22907079); TG(14:0/22:2(13Z,16Z)/18:2(9Z,12Z)) (PMID 22907079); TG(14:0/22:2(13Z,16Z)/18:3(6Z,9Z,12Z)) (PMID 22907079); TG(14:0/22:2(13Z,16Z)/20:2n6) (PMID 22907079); TG(14:0/22:2(13Z,16Z)/20:3n6) (PMID 22907079); TG(14:0/22:2(13Z,16Z)/20:4(5Z,8Z,11Z,14Z)) (PMID 22907079); TG(14:0/22:2(13Z,16Z)/22:2(13Z,16Z)) (PMID 22907079); TG(14:0/22:2(13Z,16Z)/22:4(7Z,10Z,13Z,16Z)) (PMID 22907079); TG(14:0/22:2(13Z,16Z)/22:5(4Z,7Z,10Z,13Z,16Z)) (PMID 22907079); TG(14:0/22:2(13Z,16Z)/18:3(9Z,12Z,15Z)) (PMID 22907079); TG(14:0/22:2(13Z,16Z)/18:4(6Z,9Z,12Z,15Z)) (PMID 22907079); TG(14:0/22:2(13Z,16Z)/20:4(8Z,11Z,14Z,17Z)) (PMID 22907079); TG(14:0/22:2(13Z,16Z)/20:5(5Z,8Z,11Z,14Z,17Z)) (PMID 22907079); TG(14:0/22:2(13Z,16Z)/22:5(7Z,10Z,13Z,16Z,19Z)) (PMID 22907079); TG(14:0/22:2(13Z,16Z)/22:6(4Z,7Z,10Z,13Z,16Z,19Z)) (PMID 22907079); TG(14:0/22:2(13Z,16Z)/O-18:0) (PMID 22907079); TG(14:0/22:4(7Z,10Z,13Z,16Z)/14:0) (PMID 22907079); TG(14:0/22:4(7Z,10Z,13Z,16Z)/15:0) (PMID 22907079); TG(14:0/22:4(7Z,10Z,13Z,16Z)/16:0) (PMID 22907079); TG(14:0/22:4(7Z,10Z,13Z,16Z)/18:0) (PMID 22907079); TG(14:0/22:4(7Z,10Z,13Z,16Z)/20:0) (PMID 22907079); TG(14:0/22:4(7Z,10Z,13Z,16Z)/22:0) (PMID 22907079); TG(14:0/22:4(7Z,10Z,13Z,16Z)/24:0) (PMID 22907079); TG(14:0/22:4(7Z,10Z,13Z,16Z)/14:1(9Z)) (PMID 22907079); TG(14:0/22:4(7Z,10Z,13Z,16Z)/16:1(9Z)) (PMID 22907079); TG(14:0/22:4(7Z,10Z,13Z,16Z)/18:1(11Z)) (PMID 22907079); TG(14:0/22:4(7Z,10Z,13Z,16Z)/18:1(9Z)) (PMID 22907079); TG(14:0/22:4(7Z,10Z,13Z,16Z)/20:1(11Z)) (PMID 22907079); TG(14:0/22:4(7Z,10Z,13Z,16Z)/20:3(5Z,8Z,11Z)) (PMID 22907079); TG(14:0/22:4(7Z,10Z,13Z,16Z)/22:1(13Z)) (PMID 22907079); TG(14:0/22:4(7Z,10Z,13Z,16Z)/24:1(15Z)) (PMID 22907079); TG(14:0/22:4(7Z,10Z,13Z,16Z)/18:2(9Z,12Z)) (PMID 22907079); TG(14:0/22:4(7Z,10Z,13Z,16Z)/18:3(6Z,9Z,12Z)) (PMID 22907079); TG(14:0/22:4(7Z,10Z,13Z,16Z)/20:2n6) (PMID 22907079); TG(14:0/22:4(7Z,10Z,13Z,16Z)/20:3n6) (PMID 22907079); TG(14:0/22:4(7Z,10Z,13Z,16Z)/20:4(5Z,8Z,11Z,14Z)) (PMID 22907079); TG(14:0/22:4(7Z,10Z,13Z,16Z)/22:2(13Z,16Z)) (PMID 22907079); TG(14:0/22:4(7Z,10Z,13Z,16Z)/22:4(7Z,10Z,13Z,16Z)) (PMID 22907079); TG(14:0/22:4(7Z,10Z,13Z,16Z)/22:5(4Z,7Z,10Z,13Z,16Z)) (PMID 22907079); TG(14:0/22:4(7Z,10Z,13Z,16Z)/18:3(9Z,12Z,15Z)) (PMID 22907079); TG(14:0/22:4(7Z,10Z,13Z,16Z)/18:4(6Z,9Z,12Z,15Z)) (PMID 22907079); TG(14:0/22:4(7Z,10Z,13Z,16Z)/20:4(8Z,11Z,14Z,17Z)) (PMID 22907079); TG(14:0/22:4(7Z,10Z,13Z,16Z)/20:5(5Z,8Z,11Z,14Z,17Z)) (PMID 22907079); TG(14:0/22:4(7Z,10Z,13Z,16Z)/22:5(7Z,10Z,13Z,16Z,19Z)) (PMID 22907079); TG(14:0/22:4(7Z,10Z,13Z,16Z)/22:6(4Z,7Z,10Z,13Z,16Z,19Z)) (PMID 22907079); TG(14:0/22:4(7Z,10Z,13Z,16Z)/O-18:0) (PMID 22907079); TG(14:0/22:5(4Z,7Z,10Z,13Z,16Z)/14:0) (PMID 22907079); TG(14:0/22:5(4Z,7Z,10Z,13Z,16Z)/15:0) (PMID 22907079); TG(14:0/22:5(4Z,7Z,10Z,13Z,16Z)/16:0) (PMID 22907079); TG(14:0/22:5(4Z,7Z,10Z,13Z,16Z)/18:0) (PMID 22907079); TG(14:0/22:5(4Z,7Z,10Z,13Z,16Z)/20:0) (PMID 22907079); TG(14:0/22:5(4Z,7Z,10Z,13Z,16Z)/22:0) (PMID 22907079); TG(14:0/22:5(4Z,7Z,10Z,13Z,16Z)/24:0) (PMID 22907079); TG(14:0/22:5(4Z,7Z,10Z,13Z,16Z)/14:1(9Z)) (PMID 22907079); TG(14:0/22:5(4Z,7Z,10Z,13Z,16Z)/16:1(9Z)) (PMID 22907079); TG(14:0/22:5(4Z,7Z,10Z,13Z,16Z)/18:1(11Z)) (PMID 22907079); TG(14:0/22:5(4Z,7Z,10Z,13Z,16Z)/18:1(9Z)) (PMID 22907079); TG(14:0/22:5(4Z,7Z,10Z,13Z,16Z)/20:1(11Z)) (PMID 22907079); TG(14:0/22:5(4Z,7Z,10Z,13Z,16Z)/20:3(5Z,8Z,11Z)) (PMID 22907079); TG(14:0/22:5(4Z,7Z,10Z,13Z,16Z)/22:1(13Z)) (PMID 22907079); TG(14:0/22:5(4Z,7Z,10Z,13Z,16Z)/24:1(15Z)) (PMID 22907079); TG(14:0/22:5(4Z,7Z,10Z,13Z,16Z)/18:2(9Z,12Z)) (PMID 22907079); TG(14:0/22:5(4Z,7Z,10Z,13Z,16Z)/18:3(6Z,9Z,12Z)) (PMID 22907079); TG(14:0/22:5(4Z,7Z,10Z,13Z,16Z)/20:2n6) (PMID 22907079); TG(14:0/22:5(4Z,7Z,10Z,13Z,16Z)/20:3n6) (PMID 22907079); TG(14:0/22:5(4Z,7Z,10Z,13Z,16Z)/20:4(5Z,8Z,11Z,14Z)) (PMID 22907079); TG(14:0/22:5(4Z,7Z,10Z,13Z,16Z)/22:2(13Z,16Z)) (PMID 22907079); TG(14:0/22:5(4Z,7Z,10Z,13Z,16Z)/22:4(7Z,10Z,13Z,16Z)) (PMID 22907079); TG(14:0/22:5(4Z,7Z,10Z,13Z,16Z)/22:5(4Z,7Z,10Z,13Z,16Z)) (PMID 22907079); TG(14:0/22:5(4Z,7Z,10Z,13Z,16Z)/18:3(9Z,12Z,15Z)) (PMID 22907079); TG(14:0/22:5(4Z,7Z,10Z,13Z,16Z)/18:4(6Z,9Z,12Z,15Z)) (PMID 22907079); TG(14:0/22:5(4Z,7Z,10Z,13Z,16Z)/20:4(8Z,11Z,14Z,17Z)) (PMID 22907079); TG(14:0/22:5(4Z,7Z,10Z,13Z,16Z)/20:5(5Z,8Z,11Z,14Z,17Z)) (PMID 22907079); TG(14:0/22:5(4Z,7Z,10Z,13Z,16Z)/22:5(7Z,10Z,13Z,16Z,19Z)) (PMID 22907079); TG(14:0/22:5(4Z,7Z,10Z,13Z,16Z)/22:6(4Z,7Z,10Z,13Z,16Z,19Z)) (PMID 22907079); TG(14:0/22:5(4Z,7Z,10Z,13Z,16Z)/O-18:0) (PMID 22907079); TG(14:0/18:3(9Z,12Z,15Z)/14:0) (PMID 22907079); TG(14:0/18:3(9Z,12Z,15Z)/15:0) (PMID 22907079); TG(14:0/18:3(9Z,12Z,15Z)/16:0) (PMID 22907079); TG(14:0/18:3(9Z,12Z,15Z)/18:0) (PMID 22907079); TG(14:0/18:3(9Z,12Z,15Z)/20:0) (PMID 22907079); TG(14:0/18:3(9Z,12Z,15Z)/22:0) (PMID 22907079); TG(14:0/18:3(9Z,12Z,15Z)/24:0) (PMID 22907079); TG(14:0/18:3(9Z,12Z,15Z)/14:1(9Z)) (PMID 22907079); TG(14:0/18:3(9Z,12Z,15Z)/16:1(9Z)) (PMID 22907079); TG(14:0/18:3(9Z,12Z,15Z)/18:1(11Z)) (PMID 22907079); TG(14:0/18:3(9Z,12Z,15Z)/18:1(9Z)) (PMID 22907079); TG(14:0/18:3(9Z,12Z,15Z)/20:1(11Z)) (PMID 22907079); TG(14:0/18:3(9Z,12Z,15Z)/20:3(5Z,8Z,11Z)) (PMID 22907079); TG(14:0/18:3(9Z,12Z,15Z)/22:1(13Z)) (PMID 22907079); TG(14:0/18:3(9Z,12Z,15Z)/24:1(15Z)) (PMID 22907079); TG(14:0/18:3(9Z,12Z,15Z)/18:2(9Z,12Z)) (PMID 22907079); TG(14:0/18:3(9Z,12Z,15Z)/18:3(6Z,9Z,12Z)) (PMID 22907079); TG(14:0/18:3(9Z,12Z,15Z)/20:2n6) (PMID 22907079); TG(14:0/18:3(9Z,12Z,15Z)/20:3n6) (PMID 22907079); TG(14:0/18:3(9Z,12Z,15Z)/20:4(5Z,8Z,11Z,14Z)) (PMID 22907079); TG(14:0/18:3(9Z,12Z,15Z)/22:2(13Z,16Z)) (PMID 22907079); TG(14:0/18:3(9Z,12Z,15Z)/22:4(7Z,10Z,13Z,16Z)) (PMID 22907079); TG(14:0/18:3(9Z,12Z,15Z)/22:5(4Z,7Z,10Z,13Z,16Z)) (PMID 22907079); TG(14:0/18:3(9Z,12Z,15Z)/18:3(9Z,12Z,15Z)) (PMID 22907079); TG(14:0/18:3(9Z,12Z,15Z)/18:4(6Z,9Z,12Z,15Z)) (PMID 22907079); TG(14:0/18:3(9Z,12Z,15Z)/20:4(8Z,11Z,14Z,17Z)) (PMID 22907079); TG(14:0/18:3(9Z,12Z,15Z)/20:5(5Z,8Z,11Z,14Z,17Z)) (PMID 22907079); TG(14:0/18:3(9Z,12Z,15Z)/22:5(7Z,10Z,13Z,16Z,19Z)) (PMID 22907079); TG(14:0/18:3(9Z,12Z,15Z)/22:6(4Z,7Z,10Z,13Z,16Z,19Z)) (PMID 22907079); TG(14:0/18:3(9Z,12Z,15Z)/O-18:0) (PMID 22907079); TG(14:0/18:4(6Z,9Z,12Z,15Z)/14:0) (PMID 22907079); TG(14:0/18:4(6Z,9Z,12Z,15Z)/15:0) (PMID 22907079); TG(14:0/18:4(6Z,9Z,12Z,15Z)/16:0) (PMID 22907079); TG(14:0/18:4(6Z,9Z,12Z,15Z)/18:0) (PMID 22907079); TG(14:0/18:4(6Z,9Z,12Z,15Z)/20:0) (PMID 22907079); TG(14:0/18:4(6Z,9Z,12Z,15Z)/22:0) (PMID 22907079); TG(14:0/18:4(6Z,9Z,12Z,15Z)/24:0) (PMID 22907079); TG(14:0/18:4(6Z,9Z,12Z,15Z)/14:1(9Z)) (PMID 22907079); TG(14:0/18:4(6Z,9Z,12Z,15Z)/16:1(9Z)) (PMID 22907079); TG(14:0/18:4(6Z,9Z,12Z,15Z)/18:1(11Z)) (PMID 22907079); TG(14:0/18:4(6Z,9Z,12Z,15Z)/18:1(9Z)) (PMID 22907079); TG(14:0/18:4(6Z,9Z,12Z,15Z)/20:1(11Z)) (PMID 22907079); TG(14:0/18:4(6Z,9Z,12Z,15Z)/20:3(5Z,8Z,11Z)) (PMID 22907079); TG(14:0/18:4(6Z,9Z,12Z,15Z)/22:1(13Z)) (PMID 22907079); TG(14:0/18:4(6Z,9Z,12Z,15Z)/24:1(15Z)) (PMID 22907079); TG(14:0/18:4(6Z,9Z,12Z,15Z)/18:2(9Z,12Z)) (PMID 22907079); TG(14:0/18:4(6Z,9Z,12Z,15Z)/18:3(6Z,9Z,12Z)) (PMID 22907079); TG(14:0/18:4(6Z,9Z,12Z,15Z)/20:2n6) (PMID 22907079); TG(14:0/18:4(6Z,9Z,12Z,15Z)/20:3n6) (PMID 22907079); TG(14:0/18:4(6Z,9Z,12Z,15Z)/20:4(5Z,8Z,11Z,14Z)) (PMID 22907079); TG(14:0/18:4(6Z,9Z,12Z,15Z)/22:2(13Z,16Z)) (PMID 22907079); TG(14:0/18:4(6Z,9Z,12Z,15Z)/22:4(7Z,10Z,13Z,16Z)) (PMID 22907079); TG(14:0/18:4(6Z,9Z,12Z,15Z)/22:5(4Z,7Z,10Z,13Z,16Z)) (PMID 22907079); TG(14:0/18:4(6Z,9Z,12Z,15Z)/18:3(9Z,12Z,15Z)) (PMID 22907079); TG(14:0/18:4(6Z,9Z,12Z,15Z)/18:4(6Z,9Z,12Z,15Z)) (PMID 22907079); TG(14:0/18:4(6Z,9Z,12Z,15Z)/20:4(8Z,11Z,14Z,17Z)) (PMID 22907079); TG(14:0/18:4(6Z,9Z,12Z,15Z)/20:5(5Z,8Z,11Z,14Z,17Z)) (PMID 22907079); TG(14:0/18:4(6Z,9Z,12Z,15Z)/22:5(7Z,10Z,13Z,16Z,19Z)) (PMID 22907079); TG(14:0/18:4(6Z,9Z,12Z,15Z)/22:6(4Z,7Z,10Z,13Z,16Z,19Z)) (PMID 22907079); TG(14:0/18:4(6Z,9Z,12Z,15Z)/O-18:0) (PMID 22907079); TG(14:0/20:4(8Z,11Z,14Z,17Z)/14:0) (PMID 22907079); TG(14:0/20:4(8Z,11Z,14Z,17Z)/15:0) (PMID 22907079); TG(14:0/20:4(8Z,11Z,14Z,17Z)/16:0) (PMID 22907079); TG(14:0/20:4(8Z,11Z,14Z,17Z)/18:0) (PMID 22907079); TG(14:0/20:4(8Z,11Z,14Z,17Z)/20:0) (PMID 22907079); TG(14:0/20:4(8Z,11Z,14Z,17Z)/22:0) (PMID 22907079); TG(14:0/20:4(8Z,11Z,14Z,17Z)/24:0) (PMID 22907079); TG(14:0/20:4(8Z,11Z,14Z,17Z)/14:1(9Z)) (PMID 22907079); TG(14:0/20:4(8Z,11Z,14Z,17Z)/16:1(9Z)) (PMID 22907079); TG(14:0/20:4(8Z,11Z,14Z,17Z)/18:1(11Z)) (PMID 22907079); TG(14:0/20:4(8Z,11Z,14Z,17Z)/18:1(9Z)) (PMID 22907079); TG(14:0/20:4(8Z,11Z,14Z,17Z)/20:1(11Z)) (PMID 22907079); TG(14:0/20:4(8Z,11Z,14Z,17Z)/20:3(5Z,8Z,11Z)) (PMID 22907079); TG(14:0/20:4(8Z,11Z,14Z,17Z)/22:1(13Z)) (PMID 22907079); TG(14:0/20:4(8Z,11Z,14Z,17Z)/24:1(15Z)) (PMID 22907079); TG(14:0/20:4(8Z,11Z,14Z,17Z)/18:2(9Z,12Z)) (PMID 22907079); TG(14:0/20:4(8Z,11Z,14Z,17Z)/18:3(6Z,9Z,12Z)) (PMID 22907079); TG(14:0/20:4(8Z,11Z,14Z,17Z)/20:2n6) (PMID 22907079); TG(14:0/20:4(8Z,11Z,14Z,17Z)/20:3n6) (PMID 22907079); TG(14:0/20:4(8Z,11Z,14Z,17Z)/20:4(5Z,8Z,11Z,14Z)) (PMID 22907079); TG(14:0/20:4(8Z,11Z,14Z,17Z)/22:2(13Z,16Z)) (PMID 22907079); TG(14:0/20:4(8Z,11Z,14Z,17Z)/22:4(7Z,10Z,13Z,16Z)) (PMID 22907079); TG(14:0/20:4(8Z,11Z,14Z,17Z)/22:5(4Z,7Z,10Z,13Z,16Z)) (PMID 22907079); TG(14:0/20:4(8Z,11Z,14Z,17Z)/18:3(9Z,12Z,15Z)) (PMID 22907079); TG(14:0/20:4(8Z,11Z,14Z,17Z)/18:4(6Z,9Z,12Z,15Z)) (PMID 22907079); TG(14:0/20:4(8Z,11Z,14Z,17Z)/20:4(8Z,11Z,14Z,17Z)) (PMID 22907079); TG(14:0/20:4(8Z,11Z,14Z,17Z)/20:5(5Z,8Z,11Z,14Z,17Z)) (PMID 22907079); TG(14:0/20:4(8Z,11Z,14Z,17Z)/22:5(7Z,10Z,13Z,16Z,19Z)) (PMID 22907079); TG(14:0/20:4(8Z,11Z,14Z,17Z)/22:6(4Z,7Z,10Z,13Z,16Z,19Z)) (PMID 22907079); TG(14:0/20:4(8Z,11Z,14Z,17Z)/O-18:0) (PMID 22907079); TG(14:0/20:5(5Z,8Z,11Z,14Z,17Z)/14:0) (PMID 22907079); TG(14:0/20:5(5Z,8Z,11Z,14Z,17Z)/15:0) (PMID 22907079); TG(14:0/20:5(5Z,8Z,11Z,14Z,17Z)/16:0) (PMID 22907079); TG(14:0/20:5(5Z,8Z,11Z,14Z,17Z)/18:0) (PMID 22907079); TG(14:0/20:5(5Z,8Z,11Z,14Z,17Z)/20:0) (PMID 22907079); TG(14:0/20:5(5Z,8Z,11Z,14Z,17Z)/22:0) (PMID 22907079); TG(14:0/20:5(5Z,8Z,11Z,14Z,17Z)/24:0) (PMID 22907079); TG(14:0/20:5(5Z,8Z,11Z,14Z,17Z)/14:1(9Z)) (PMID 22907079); TG(14:0/20:5(5Z,8Z,11Z,14Z,17Z)/16:1(9Z)) (PMID 22907079); TG(14:0/20:5(5Z,8Z,11Z,14Z,17Z)/18:1(11Z)) (PMID 22907079); TG(14:0/20:5(5Z,8Z,11Z,14Z,17Z)/18:1(9Z)) (PMID 22907079); TG(14:0/20:5(5Z,8Z,11Z,14Z,17Z)/20:1(11Z)) (PMID 22907079); TG(14:0/20:5(5Z,8Z,11Z,14Z,17Z)/20:3(5Z,8Z,11Z)) (PMID 22907079); TG(14:0/20:5(5Z,8Z,11Z,14Z,17Z)/22:1(13Z)) (PMID 22907079); TG(14:0/20:5(5Z,8Z,11Z,14Z,17Z)/24:1(15Z)) (PMID 22907079); TG(14:0/20:5(5Z,8Z,11Z,14Z,17Z)/18:2(9Z,12Z)) (PMID 22907079); TG(14:0/20:5(5Z,8Z,11Z,14Z,17Z)/18:3(6Z,9Z,12Z)) (PMID 22907079); TG(14:0/20:5(5Z,8Z,11Z,14Z,17Z)/20:2n6) (PMID 22907079); TG(14:0/20:5(5Z,8Z,11Z,14Z,17Z)/20:3n6) (PMID 22907079); TG(14:0/20:5(5Z,8Z,11Z,14Z,17Z)/20:4(5Z,8Z,11Z,14Z)) (PMID 22907079); TG(14:0/20:5(5Z,8Z,11Z,14Z,17Z)/22:2(13Z,16Z)) (PMID 22907079); TG(14:0/20:5(5Z,8Z,11Z,14Z,17Z)/22:4(7Z,10Z,13Z,16Z)) (PMID 22907079); TG(14:0/20:5(5Z,8Z,11Z,14Z,17Z)/22:5(4Z,7Z,10Z,13Z,16Z)) (PMID 22907079); TG(14:0/20:5(5Z,8Z,11Z,14Z,17Z)/18:3(9Z,12Z,15Z)) (PMID 22907079); TG(14:0/20:5(5Z,8Z,11Z,14Z,17Z)/18:4(6Z,9Z,12Z,15Z)) (PMID 22907079); TG(14:0/20:5(5Z,8Z,11Z,14Z,17Z)/20:4(8Z,11Z,14Z,17Z)) (PMID 22907079); TG(14:0/20:5(5Z,8Z,11Z,14Z,17Z)/20:5(5Z,8Z,11Z,14Z,17Z)) (PMID 22907079); TG(14:0/20:5(5Z,8Z,11Z,14Z,17Z)/22:5(7Z,10Z,13Z,16Z,19Z)) (PMID 22907079); TG(14:0/20:5(5Z,8Z,11Z,14Z,17Z)/22:6(4Z,7Z,10Z,13Z,16Z,19Z)) (PMID 22907079); TG(14:0/20:5(5Z,8Z,11Z,14Z,17Z)/O-18:0) (PMID 22907079); TG(14:0/22:5(7Z,10Z,13Z,16Z,19Z)/14:0) (PMID 22907079); TG(14:0/22:5(7Z,10Z,13Z,16Z,19Z)/15:0) (PMID 22907079); TG(14:0/22:5(7Z,10Z,13Z,16Z,19Z)/16:0) (PMID 22907079); TG(14:0/22:5(7Z,10Z,13Z,16Z,19Z)/18:0) (PMID 22907079); TG(14:0/22:5(7Z,10Z,13Z,16Z,19Z)/20:0) (PMID 22907079); TG(14:0/22:5(7Z,10Z,13Z,16Z,19Z)/22:0) (PMID 22907079); TG(14:0/22:5(7Z,10Z,13Z,16Z,19Z)/24:0) (PMID 22907079); TG(14:0/22:5(7Z,10Z,13Z,16Z,19Z)/14:1(9Z)) (PMID 22907079); TG(14:0/22:5(7Z,10Z,13Z,16Z,19Z)/16:1(9Z)) (PMID 22907079); TG(14:0/22:5(7Z,10Z,13Z,16Z,19Z)/18:1(11Z)) (PMID 22907079); TG(14:0/22:5(7Z,10Z,13Z,16Z,19Z)/18:1(9Z)) (PMID 22907079); TG(14:0/22:5(7Z,10Z,13Z,16Z,19Z)/20:1(11Z)) (PMID 22907079); TG(14:0/22:5(7Z,10Z,13Z,16Z,19Z)/20:3(5Z,8Z,11Z)) (PMID 22907079); TG(14:0/22:5(7Z,10Z,13Z,16Z,19Z)/22:1(13Z)) (PMID 22907079); TG(14:0/22:5(7Z,10Z,13Z,16Z,19Z)/24:1(15Z)) (PMID 22907079); TG(14:0/22:5(7Z,10Z,13Z,16Z,19Z)/18:2(9Z,12Z)) (PMID 22907079); TG(14:0/22:5(7Z,10Z,13Z,16Z,19Z)/18:3(6Z,9Z,12Z)) (PMID 22907079); TG(14:0/22:5(7Z,10Z,13Z,16Z,19Z)/20:2n6) (PMID 22907079); TG(14:0/22:5(7Z,10Z,13Z,16Z,19Z)/20:3n6) (PMID 22907079); TG(14:0/22:5(7Z,10Z,13Z,16Z,19Z)/20:4(5Z,8Z,11Z,14Z)) (PMID 22907079); TG(14:0/22:5(7Z,10Z,13Z,16Z,19Z)/22:2(13Z,16Z)) (PMID 22907079); TG(14:0/22:5(7Z,10Z,13Z,16Z,19Z)/22:4(7Z,10Z,13Z,16Z)) (PMID 22907079); TG(14:0/22:5(7Z,10Z,13Z,16Z,19Z)/22:5(4Z,7Z,10Z,13Z,16Z)) (PMID 22907079); TG(14:0/22:5(7Z,10Z,13Z,16Z,19Z)/18:3(9Z,12Z,15Z)) (PMID 22907079); TG(14:0/22:5(7Z,10Z,13Z,16Z,19Z)/18:4(6Z,9Z,12Z,15Z)) (PMID 22907079); TG(14:0/22:5(7Z,10Z,13Z,16Z,19Z)/20:4(8Z,11Z,14Z,17Z)) (PMID 22907079); TG(14:0/22:5(7Z,10Z,13Z,16Z,19Z)/20:5(5Z,8Z,11Z,14Z,17Z)) (PMID 22907079); TG(14:0/22:5(7Z,10Z,13Z,16Z,19Z)/22:5(7Z,10Z,13Z,16Z,19Z)) (PMID 22907079); TG(14:0/22:5(7Z,10Z,13Z,16Z,19Z)/22:6(4Z,7Z,10Z,13Z,16Z,19Z)) (PMID 22907079); TG(14:0/22:5(7Z,10Z,13Z,16Z,19Z)/O-18:0) (PMID 22907079); TG(14:0/22:6(4Z,7Z,10Z,13Z,16Z,19Z)/14:0) (PMID 22907079); TG(14:0/22:6(4Z,7Z,10Z,13Z,16Z,19Z)/15:0) (PMID 22907079); TG(14:0/22:6(4Z,7Z,10Z,13Z,16Z,19Z)/16:0) (PMID 22907079); TG(14:0/22:6(4Z,7Z,10Z,13Z,16Z,19Z)/18:0) (PMID 22907079); TG(14:0/22:6(4Z,7Z,10Z,13Z,16Z,19Z)/20:0) (PMID 22907079); TG(14:0/22:6(4Z,7Z,10Z,13Z,16Z,19Z)/22:0) (PMID 22907079); TG(14:0/22:6(4Z,7Z,10Z,13Z,16Z,19Z)/24:0) (PMID 22907079); TG(14:0/22:6(4Z,7Z,10Z,13Z,16Z,19Z)/14:1(9Z)) (PMID 22907079); TG(14:0/22:6(4Z,7Z,10Z,13Z,16Z,19Z)/16:1(9Z)) (PMID 22907079); TG(14:0/22:6(4Z,7Z,10Z,13Z,16Z,19Z)/18:1(11Z)) (PMID 22907079); TG(14:0/22:6(4Z,7Z,10Z,13Z,16Z,19Z)/18:1(9Z)) (PMID 22907079); TG(14:0/22:6(4Z,7Z,10Z,13Z,16Z,19Z)/20:1(11Z)) (PMID 22907079); TG(14:0/22:6(4Z,7Z,10Z,13Z,16Z,19Z)/20:3(5Z,8Z,11Z)) (PMID 22907079); TG(14:0/22:6(4Z,7Z,10Z,13Z,16Z,19Z)/22:1(13Z)) (PMID 22907079); TG(14:0/22:6(4Z,7Z,10Z,13Z,16Z,19Z)/24:1(15Z)) (PMID 22907079); TG(14:0/22:6(4Z,7Z,10Z,13Z,16Z,19Z)/18:2(9Z,12Z)) (PMID 22907079); TG(14:0/22:6(4Z,7Z,10Z,13Z,16Z,19Z)/18:3(6Z,9Z,12Z)) (PMID 22907079); TG(14:0/22:6(4Z,7Z,10Z,13Z,16Z,19Z)/20:2n6) (PMID 22907079); TG(14:0/22:6(4Z,7Z,10Z,13Z,16Z,19Z)/20:3n6) (PMID 22907079); TG(14:0/22:6(4Z,7Z,10Z,13Z,16Z,19Z)/20:4(5Z,8Z,11Z,14Z)) (PMID 22907079); TG(14:0/22:6(4Z,7Z,10Z,13Z,16Z,19Z)/22:2(13Z,16Z)) (PMID 22907079); TG(14:0/22:6(4Z,7Z,10Z,13Z,16Z,19Z)/22:4(7Z,10Z,13Z,16Z)) (PMID 22907079); TG(14:0/22:6(4Z,7Z,10Z,13Z,16Z,19Z)/22:5(4Z,7Z,10Z,13Z,16Z)) (PMID 22907079); TG(14:0/22:6(4Z,7Z,10Z,13Z,16Z,19Z)/18:3(9Z,12Z,15Z)) (PMID 22907079); TG(14:0/22:6(4Z,7Z,10Z,13Z,16Z,19Z)/18:4(6Z,9Z,12Z,15Z)) (PMID 22907079); TG(14:0/22:6(4Z,7Z,10Z,13Z,16Z,19Z)/20:4(8Z,11Z,14Z,17Z)) (PMID 22907079); TG(14:0/22:6(4Z,7Z,10Z,13Z,16Z,19Z)/20:5(5Z,8Z,11Z,14Z,17Z)) (PMID 22907079); TG(14:0/22:6(4Z,7Z,10Z,13Z,16Z,19Z)/22:5(7Z,10Z,13Z,16Z,19Z)) (PMID 22907079); TG(14:0/22:6(4Z,7Z,10Z,13Z,16Z,19Z)/22:6(4Z,7Z,10Z,13Z,16Z,19Z)) (PMID 22907079); TG(14:0/22:6(4Z,7Z,10Z,13Z,16Z,19Z)/O-18:0) (PMID 22907079); TG(14:0/O-18:0/14:0) (PMID 22907079); TG(14:0/O-18:0/15:0) (PMID 22907079); TG(14:0/O-18:0/16:0) (PMID 22907079); TG(14:0/O-18:0/18:0) (PMID 22907079); TG(14:0/O-18:0/20:0) (PMID 22907079); TG(14:0/O-18:0/22:0) (PMID 22907079); TG(14:0/O-18:0/24:0) (PMID 22907079); TG(14:0/O-18:0/14:1(9Z)) (PMID 22907079); TG(14:0/O-18:0/16:1(9Z)) (PMID 22907079)